Carbon metabolism - Marinomonas profundi
KEGG pathway mprf01200
Organism: Marinomonas profundi (Prokaryotes > Bacteria > other Gammaproteobacteria > Marinomonas)
The steps and any description are KEGG's general ones. This genome's genes are matched to them by orthology.
Class: Pathway map

Pentose phosphate pathway (Pentose phosphate cycle) (module M00004, complete in this genome)
1. beta-D-Glucose 6-phosphate => D-Glucono-1,5-lactone 6-phosphate. beta-D-Glucose 6-phosphate + NADP+ <=> D-Glucono-1,5-lactone 6-phosphate + NADPH + H+ (R02736, EC 1.1.1.363, 1.1.1.49). Catalysed by glucose-6-phosphate 1-dehydrogenase: zwf (J8N69_11235). Alternatively: beta-D-Glucose 6-phosphate + NAD+ <=> D-Glucono-1,5-lactone 6-phosphate + NADH + H+ (R10907, EC 1.1.1.363). Catalysed by glucose-6-phosphate 1-dehydrogenase: zwf.
2. D-Glucono-1,5-lactone 6-phosphate => 6-Phospho-D-gluconate. D-Glucono-1,5-lactone 6-phosphate + H2O <=> 6-Phospho-D-gluconate (R02035, EC 3.1.1.31). Catalysed by 6-phosphogluconolactonase: J8N69_09600.
3. 6-Phospho-D-gluconate => D-Ribulose 5-phosphate. 6-Phospho-D-gluconate + NADP+ <=> D-Ribulose 5-phosphate + CO2 + NADPH + H+ (R01528, EC 1.1.1.44). Catalysed by 6-phosphogluconate dehydrogenase: gndA (J8N69_03930). Alternatively: 6-Phospho-D-gluconate + NAD+ <=> D-Ribulose 5-phosphate + CO2 + NADH + H+ (R10221, EC 1.1.1.343). Catalysed by 6-phosphogluconate dehydrogenase: gndA.
4. D-Ribulose 5-phosphate <=> D-Xylulose 5-phosphate (R01529, EC 5.1.3.1). Catalysed by ribulose-phosphate 3-epimerase: rpe (J8N69_11335).
5. From the product of step 3: D-Ribulose 5-phosphate <=> D-Ribose 5-phosphate. D-Ribose 5-phosphate <=> D-Ribulose 5-phosphate (R01056, EC 5.3.1.6). Catalysed by ribose 5-phosphate isomerase A: rpiA (J8N69_06760).
6. D-Ribose 5-phosphate + D-Xylulose 5-phosphate <=> Sedoheptulose 7-phosphate + D-Glyceraldehyde 3-phosphate. Sedoheptulose 7-phosphate + D-Glyceraldehyde 3-phosphate <=> D-Ribose 5-phosphate + D-Xylulose 5-phosphate (R01641, EC 2.2.1.1). Catalysed by transketolase: tkt (J8N69_07265).
7. Sedoheptulose 7-phosphate + D-Glyceraldehyde 3-phosphate <=> D-Erythrose 4-phosphate + D-Fructose 6-phosphate (R08575, EC 2.2.1.2). Catalysed by transaldolase: tal (J8N69_15285).
8. D-Erythrose 4-phosphate + D-Xylulose 5-phosphate <=> D-Fructose 6-phosphate + D-Glyceraldehyde 3-phosphate. D-Fructose 6-phosphate + D-Glyceraldehyde 3-phosphate <=> D-Erythrose 4-phosphate + D-Xylulose 5-phosphate (R01067, EC 2.2.1.1). Catalysed by transketolase: tkt.
9. D-Fructose 6-phosphate <=> alpha-D-Glucose 6-phosphate. alpha-D-Glucose 6-phosphate <=> D-Fructose 6-phosphate (R13199, EC 5.3.1.9). Catalysed by glucose-6-phosphate isomerase: pgi (J8N69_09025).
10. alpha-D-Glucose 6-phosphate <=> beta-D-Glucose 6-phosphate (R02739, EC 5.3.1.9). Catalysed by glucose-6-phosphate isomerase: pgi.

Citrate cycle (TCA cycle, Krebs cycle) (module M00009, complete in this genome)
1. Acetyl-CoA + Oxaloacetate <=> Citrate. Citrate + CoA <=> Acetyl-CoA + H2O + Oxaloacetate (R00351, EC 2.3.3.1, 2.3.3.5). Catalysed by citrate synthase: gltA (J8N69_00315); 2-methylcitrate synthase: prpC (J8N69_04030).
2. Citrate => Isocitrate. Citrate <=> cis-Aconitate + H2O (R01325, EC 4.2.1.3). Catalysed by aconitate hydratase 2 / 2-methylisocitrate dehydratase: J8N69_16340. Then: Isocitrate <=> cis-Aconitate + H2O (R01900, EC 4.2.1.3). Catalysed by aconitate hydratase 2 / 2-methylisocitrate dehydratase: J8N69_16340. Alternatively: Citrate <=> Isocitrate (R01324, EC 4.2.1.3). Catalysed by aconitate hydratase 2 / 2-methylisocitrate dehydratase: J8N69_16340.
3. Isocitrate => 2-Oxoglutarate. Isocitrate + NADP+ <=> Oxalosuccinate + NADPH + H+ (R01899, EC 1.1.1.42). Catalysed by isocitrate dehydrogenase: J8N69_02905. Then: Oxalosuccinate <=> 2-Oxoglutarate + CO2 (R00268, EC 1.1.1.42). Catalysed by isocitrate dehydrogenase: J8N69_02905. Alternatively: Isocitrate + NADP+ <=> 2-Oxoglutarate + CO2 + NADPH + H+ (R00267, EC 1.1.1.42). Catalysed by isocitrate dehydrogenase: J8N69_02905.
4. 2-Oxoglutarate + Enzyme N6-(lipoyl)lysine => [Dihydrolipoyllysine-residue succinyltransferase] S-succinyldihydrolipoyllysine. 2-Oxoglutarate + Thiamin diphosphate <=> 3-Carboxy-1-hydroxypropyl-ThPP + CO2 (R00621, EC 1.2.4.2). Catalysed by 2-oxoglutarate dehydrogenase E1 component: J8N69_00290. Then: 3-Carboxy-1-hydroxypropyl-ThPP + Enzyme N6-(lipoyl)lysine <=> [Dihydrolipoyllysine-residue succinyltransferase] S-succinyldihydrolipoyllysine + Thiamin diphosphate (R03316, EC 1.2.4.2). Catalysed by 2-oxoglutarate dehydrogenase E1 component: J8N69_00290. Alternatively: 2-Oxoglutarate + Enzyme N6-(lipoyl)lysine <=> [Dihydrolipoyllysine-residue succinyltransferase] S-succinyldihydrolipoyllysine + CO2 (R01700, EC 1.2.4.2). Catalysed by 2-oxoglutarate dehydrogenase E1 component: J8N69_00290.
5. [Dihydrolipoyllysine-residue succinyltransferase] S-succinyldihydrolipoyllysine => Succinyl-CoA + Enzyme N6-(dihydrolipoyl)lysine. Succinyl-CoA + Enzyme N6-(dihydrolipoyl)lysine <=> CoA + [Dihydrolipoyllysine-residue succinyltransferase] S-succinyldihydrolipoyllysine (R02570, EC 2.3.1.61). Catalysed by 2-oxoglutarate dehydrogenase E2 component (dihydrolipoamide succinyltransferase): odhB (J8N69_00285).
6. Enzyme N6-(dihydrolipoyl)lysine => Enzyme N6-(lipoyl)lysine. Enzyme N6-(dihydrolipoyl)lysine + NAD+ <=> Enzyme N6-(lipoyl)lysine + NADH + H+ (R07618, EC 1.8.1.4). Catalysed by dihydrolipoyl dehydrogenase: lpdA (J8N69_00280), lpdA (J8N69_08245).
7. Succinyl-CoA <=> Succinate. ATP + Succinate + CoA <=> ADP + Orthophosphate + Succinyl-CoA (R00405, EC 6.2.1.5). Catalysed by succinyl-CoA synthetase alpha subunit: sucD (J8N69_00270); succinyl-CoA synthetase beta subunit: sucC (J8N69_00275).
8. Succinate <=> Fumarate. Quinone + Succinate <=> Hydroquinone + Fumarate (R02164, EC 1.3.5.1). Catalysed by succinate dehydrogenase flavoprotein subunit: J8N69_00300; succinate dehydrogenase iron-sulfur subunit: J8N69_00295; succinate dehydrogenase cytochrome b subunit: sdhC (J8N69_00310); succinate dehydrogenase membrane anchor subunit: sdhD (J8N69_00305).
9. Fumarate <=> (S)-Malate. (S)-Malate <=> Fumarate + H2O (R01082, EC 4.2.1.2). Catalysed by fumarate hydratase, class I: J8N69_15495; fumarate hydratase, class II: J8N69_05725.
10. (S)-Malate => Oxaloacetate. (S)-Malate + Quinone <=> Oxaloacetate + Hydroquinone (R00361, EC 1.1.5.4). Catalysed by malate dehydrogenase (quinone): mqo (J8N69_09815).

Glycolysis, core module involving three-carbon compounds (module M00002, complete in this genome)
1. Glycerone phosphate <=> D-Glyceraldehyde 3-phosphate. D-Glyceraldehyde 3-phosphate <=> Glycerone phosphate (R01015, EC 5.3.1.1). Catalysed by triosephosphate isomerase (TIM): J8N69_11155.
2. D-Glyceraldehyde 3-phosphate <=> 3-Phospho-D-glyceroyl phosphate. D-Glyceraldehyde 3-phosphate + Orthophosphate + NAD+ <=> 3-Phospho-D-glyceroyl phosphate + NADH + H+ (R01061, EC 1.2.1.12). Catalysed by glyceraldehyde 3-phosphate dehydrogenase (phosphorylating): J8N69_06225, gap (J8N69_11915).
3. 3-Phospho-D-glyceroyl phosphate <=> 3-Phospho-D-glycerate. ATP + 3-Phospho-D-glycerate <=> ADP + 3-Phospho-D-glyceroyl phosphate (R01512, EC 2.7.2.3). Catalysed by phosphoglycerate kinase: J8N69_07255.
4. 3-Phospho-D-glycerate <=> 2-Phospho-D-glycerate. 2-Phospho-D-glycerate <=> 3-Phospho-D-glycerate (R01518, EC 5.4.2.12). Catalysed by 2,3-bisphosphoglycerate-independent phosphoglycerate mutase: J8N69_10375.
5. 2-Phospho-D-glycerate <=> Phosphoenolpyruvate. 2-Phospho-D-glycerate <=> Phosphoenolpyruvate + H2O (R00658, EC 4.2.1.11). Catalysed by enolase 1/2/3: eno (J8N69_01775).
6. Phosphoenolpyruvate => Pyruvate. ATP + Pyruvate <=> ADP + Phosphoenolpyruvate (R00200, EC 2.7.1.40). Catalysed by pyruvate kinase: pyk (J8N69_11910).

Methylcitrate cycle (module M00982, complete in this genome)
1. Oxaloacetate + Propanoyl-CoA <=> 2-Methylcitrate. 2-Methylcitrate + CoA <=> Propanoyl-CoA + Oxaloacetate + H2O (R00931, EC 2.3.3.5). Catalysed by 2-methylcitrate synthase: prpC.
2. 2-Methylcitrate => 2-Methyl-trans-aconitate. Reaction R11263. No gene is listed for this step.
3. 2-Methyl-trans-aconitate => (Z)-But-2-ene-1,2,3-tricarboxylate. Reaction R11264. No gene is listed for this step.
  Alternative to steps 2-3: 2-Methylcitrate => (Z)-But-2-ene-1,2,3-tricarboxylate. 2-Methylcitrate <=> (Z)-But-2-ene-1,2,3-tricarboxylate + H2O (R04424, EC 4.2.1.79). Catalysed by 2-methylcitrate dehydratase: prpD (J8N69_04035).
4. (Z)-But-2-ene-1,2,3-tricarboxylate <=> (2S,3R)-3-Hydroxybutane-1,2,3-tricarboxylate. (2S,3R)-3-Hydroxybutane-1,2,3-tricarboxylate <=> (Z)-But-2-ene-1,2,3-tricarboxylate + H2O (R04425, EC 4.2.1.99). Catalysed by aconitate hydratase 2 / 2-methylisocitrate dehydratase: J8N69_16340.
5. (2S,3R)-3-Hydroxybutane-1,2,3-tricarboxylate <=> Succinate. (2S,3R)-3-Hydroxybutane-1,2,3-tricarboxylate <=> Pyruvate + Succinate (R00409, EC 4.1.3.30). Catalysed by isocitrate/methylisocitrate lyase: J8N69_02125; methylisocitrate lyase: prpB (J8N69_04025).
6. Succinate <=> Fumarate. Reaction R02164 (J8N69_00300, J8N69_00295, sdhC, sdhD), as in step 8 of module M00009.
7. Fumarate <=> (S)-Malate. Reaction R01082 (J8N69_15495, J8N69_05725), as in step 9 of module M00009.
8. (S)-Malate => Oxaloacetate. Reaction R00361 (mqo), as in step 10 of module M00009.

Entner-Doudoroff pathway, glucose-6P => glyceraldehyde-3P + pyruvate (module M00008, complete in this genome)
1. beta-D-Glucose 6-phosphate => D-Glucono-1,5-lactone 6-phosphate. Reaction R02736 (zwf), as in step 1 of module M00004.
2. D-Glucono-1,5-lactone 6-phosphate => 6-Phospho-D-gluconate. Reaction R02035 (J8N69_09600), as in step 2 of module M00004.
3. 6-Phospho-D-gluconate => 2-Dehydro-3-deoxy-6-phospho-D-gluconate. 6-Phospho-D-gluconate <=> 2-Dehydro-3-deoxy-6-phospho-D-gluconate + H2O (R02036, EC 4.2.1.12). Catalysed by phosphogluconate dehydratase: J8N69_11920.
4. 2-Dehydro-3-deoxy-6-phospho-D-gluconate <=> D-Glyceraldehyde 3-phosphate + Pyruvate (R05605, EC 4.1.2.14). Catalysed by 2-dehydro-3-deoxyphosphogluconate aldolase / (4S)-4-hydroxy-2-oxoglutarate aldolase: J8N69_11240.

Glycine cleavage system (module M00621, complete in this genome)
1. Glycine + Lipoylprotein <=> [Protein]-S8-aminomethyldihydrolipoyllysine + CO2 (R03425, EC 1.4.4.2). Catalysed by glycine cleavage system P protein (glycine dehydrogenase): gcvP (J8N69_15675).
2. [Protein]-S8-aminomethyldihydrolipoyllysine + Tetrahydrofolate <=> Dihydrolipoylprotein + 5,10-Methylenetetrahydrofolate + Ammonia (R04125, EC 2.1.2.10). Catalysed by glycine cleavage system T protein (aminomethyltransferase): gcvT (J8N69_15690).
3. Dihydrolipoylprotein => Lipoylprotein. Dihydrolipoylprotein + NAD+ <=> Lipoylprotein + NADH + H+ (R03815, EC 1.8.1.4). Catalysed by dihydrolipoyl dehydrogenase: lpdA.
4. From the substrate of step 2: Glycine + Tetrahydrofolate => Ammonia + 5,10-Methylenetetrahydrofolate. Glycine + Tetrahydrofolate + NAD+ <=> 5,10-Methylenetetrahydrofolate + Ammonia + CO2 + NADH + H+ (R01221, EC 1.4.1.27). Catalysed by glycine cleavage system P protein (glycine dehydrogenase): gcvP; dihydrolipoyl dehydrogenase: lpdA; glycine cleavage system T protein (aminomethyltransferase): gcvT; glycine cleavage system H protein: gcvH (J8N69_15680).

Serine biosynthesis, glycerate-3P => serine (module M00020, complete in this genome)
1. 3-Phospho-D-glycerate => 3-Phosphonooxypyruvate. 3-Phospho-D-glycerate + NAD+ <=> 3-Phosphonooxypyruvate + NADH + H+ (R01513, EC 1.1.1.95). Catalysed by D-3-phosphoglycerate dehydrogenase / 2-oxoglutarate reductase: J8N69_01220, serA (J8N69_07215).
2. 3-Phosphonooxypyruvate => O-Phospho-L-serine. O-Phospho-L-serine + 2-Oxoglutarate <=> 3-Phosphonooxypyruvate + L-Glutamate (R04173, EC 2.6.1.52). Catalysed by phosphoserine aminotransferase: serC (J8N69_00585).
3. O-Phospho-L-serine => L-Serine. O-Phospho-L-serine + H2O <=> L-Serine + Orthophosphate (R00582, EC 3.1.3.3). Catalysed by phosphoserine phosphatase: serB (J8N69_01720).

Cysteine biosynthesis, serine => cysteine (module M00021, complete in this genome)
1. L-Serine => O-Acetyl-L-serine. L-Serine + Acetyl-CoA <=> O-Acetyl-L-serine + CoA (R00586, EC 2.3.1.30). Catalysed by serine O-acetyltransferase: cysE (J8N69_03430).
2. O-Acetyl-L-serine + Hydrogen sulfide => L-Cysteine. O-Acetyl-L-serine + Hydrogen sulfide <=> L-Cysteine + Acetate (R00897, EC 2.5.1.47). Catalysed by cysteine synthase: cysK (J8N69_15250).

Phosphate acetyltransferase-acetate kinase pathway, acetyl-CoA => acetate (module M00579, complete in this genome)
1. Acetyl-CoA <=> Acetyl phosphate. Acetyl-CoA + Orthophosphate <=> CoA + Acetyl phosphate (R00230, EC 2.3.1.8). Catalysed by phosphate acetyltransferase: pta (J8N69_15635).
2. Acetyl phosphate <=> Acetate. ATP + Acetate <=> ADP + Acetyl phosphate (R00315, EC 2.7.2.1). Catalysed by acetate kinase: J8N69_15640.

Reductive pentose phosphate cycle (Calvin cycle) (module M00165, partly present)
1. CO2 + D-Ribulose 1,5-bisphosphate => 3-Phospho-D-glycerate. Reaction R00024. No gene is listed for this step.
2. 3-Phospho-D-glycerate <=> 3-Phospho-D-glyceroyl phosphate. Reaction R01512 (J8N69_07255), as in step 3 of module M00002.
3. 3-Phospho-D-glyceroyl phosphate <=> D-Glyceraldehyde 3-phosphate. Reaction R01061 (J8N69_06225, gap), as in step 2 of module M00002.
4. D-Glyceraldehyde 3-phosphate <=> Glycerone phosphate. Reaction R01015 (J8N69_11155), as in step 1 of module M00002.
5. D-Glyceraldehyde 3-phosphate + Glycerone phosphate <=> D-Fructose 1,6-bisphosphate. D-Fructose 1,6-bisphosphate <=> Glycerone phosphate + D-Glyceraldehyde 3-phosphate (R01068, EC 4.1.2.13). Catalysed by fructose-bisphosphate aldolase, class II: fba (J8N69_07250).
6. D-Fructose 1,6-bisphosphate => D-Fructose 6-phosphate. D-Fructose 1,6-bisphosphate + H2O <=> D-Fructose 6-phosphate + Orthophosphate (R00762, EC 3.1.3.11). Catalysed by fructose-1,6-bisphosphatase I: J8N69_06770.
7. D-Fructose 6-phosphate + D-Glyceraldehyde 3-phosphate <=> D-Erythrose 4-phosphate + D-Xylulose 5-phosphate. Reaction R01067 (tkt), as in step 8 of module M00004.
8. D-Erythrose 4-phosphate + Glycerone phosphate => Sedoheptulose 1,7-bisphosphate. Sedoheptulose 1,7-bisphosphate <=> Glycerone phosphate + D-Erythrose 4-phosphate (R01829, EC 4.1.2.13). Catalysed by fructose-bisphosphate aldolase, class II: fba.
9. From the product of step 7: D-Erythrose 4-phosphate + D-Fructose 6-phosphate <=> Sedoheptulose 7-phosphate + D-Glyceraldehyde 3-phosphate. Reaction R08575 (tal), as in step 7 of module M00004.
10. From the product of step 8: Sedoheptulose 1,7-bisphosphate => Sedoheptulose 7-phosphate. Reaction R01845. No gene is listed for this step.
11. Sedoheptulose 7-phosphate + D-Glyceraldehyde 3-phosphate <=> D-Ribose 5-phosphate + D-Xylulose 5-phosphate. Reaction R01641 (tkt), as in step 6 of module M00004.
12. D-Ribose 5-phosphate <=> D-Ribulose 5-phosphate. Reaction R01056 (rpiA), as in step 5 of module M00004.
13. From the product of step 11: D-Xylulose 5-phosphate <=> D-Ribulose 5-phosphate. Reaction R01529 (rpe), as in step 4 of module M00004.
14. D-Ribulose 5-phosphate => D-Ribulose 1,5-bisphosphate. Reaction R01523. No gene is listed for this step.

Photorespiration (module M00532, partly present)
1. D-Ribulose 1,5-bisphosphate => 2-Phosphoglycolate + 3-Phospho-D-glycerate. Reaction R03140. No gene is listed for this step.
2. 2-Phosphoglycolate => Glycolate. Reaction R01334. No gene is listed for this step.
3. Glycolate + Oxygen => Glyoxylate + Hydrogen peroxide. Reaction R00475. No gene is listed for this step.
4. Hydrogen peroxide => Oxygen. Reaction R00009. No gene is listed for this step.
5. From the product of step 3: Glyoxylate + L-Glutamate => 2-Oxoglutarate + Glycine. Glycine + 2-Oxoglutarate <=> Glyoxylate + L-Glutamate (R00372, EC 2.6.1.44). Catalysed by alanine-glyoxylate transaminase / serine-glyoxylate transaminase / serine-pyruvate transaminase: J8N69_13795.
  Alternative to step 5: Glyoxylate => Glycine. L-Alanine + Glyoxylate <=> Pyruvate + Glycine (R00369, EC 2.6.1.44). Catalysed by alanine-glyoxylate transaminase / serine-glyoxylate transaminase / serine-pyruvate transaminase: J8N69_13795.
6. Glycine => L-Serine. 5,10-Methylenetetrahydrofolate + Glycine + H2O <=> Tetrahydrofolate + L-Serine (R00945, EC 2.1.2.1). Catalysed by glycine hydroxymethyltransferase: J8N69_15685.
7. L-Serine + Glyoxylate <=> Hydroxypyruvate + Glycine (R00588, EC 2.6.1.45). Catalysed by alanine-glyoxylate transaminase / serine-glyoxylate transaminase / serine-pyruvate transaminase: J8N69_13795.
8. Hydroxypyruvate => D-Glycerate. D-Glycerate + NAD+ <=> Hydroxypyruvate + NADH + H+ (R01388, EC 1.1.1.29). Catalysed by glycerate dehydrogenase: J8N69_16080.
9. D-Glycerate => 3-Phospho-D-glycerate. ATP + D-Glycerate <=> ADP + 3-Phospho-D-glycerate (R01514, EC 2.7.1.31). Catalysed by D-glycerate 3-kinase: J8N69_04980.
10. From the product of step 7: Glycine => Ammonia. Reaction R01221 (gcvP, lpdA, gcvT, gcvH), as in step 4 of module M00621.

Glyoxylate cycle (module M00012, partly present)
1. Acetyl-CoA + Oxaloacetate <=> Citrate. Reaction R00351 (gltA, prpC), as in step 1 of module M00009.
2. Citrate => cis-Aconitate. Reaction R01325 (J8N69_16340), as in step 2 of module M00009.
3. cis-Aconitate => Isocitrate. Reaction R01900 (J8N69_16340), as in step 2 of module M00009.
4. Isocitrate => Glyoxylate. Isocitrate <=> Succinate + Glyoxylate (R00479, EC 4.1.3.1). Catalysed by isocitrate/methylisocitrate lyase: J8N69_02125.
5. Acetyl-CoA + Glyoxylate <=> (S)-Malate. (S)-Malate + CoA <=> Acetyl-CoA + H2O + Glyoxylate (R00472, EC 2.3.3.9). Catalysed by malate synthase: J8N69_02130.
6. (S)-Malate <=> Oxaloacetate. Reaction R00342. No gene is listed for this step.

C4-dicarboxylic acid cycle, phosphoenolpyruvate carboxykinase type (module M00170, partly present)
1. Phosphoenolpyruvate => Oxaloacetate. Orthophosphate + Oxaloacetate <=> H2O + Phosphoenolpyruvate + CO2 (R00345, EC 4.1.1.31). Catalysed by phosphoenolpyruvate carboxylase: ppc (J8N69_01995).
2. Oxaloacetate <=> L-Aspartate. Reaction R00355. No gene is listed for this step.
3. L-Aspartate <=> Oxaloacetate. Reaction R00355. No gene is listed for this step.
4. Oxaloacetate => Phosphoenolpyruvate. ATP + Oxaloacetate <=> ADP + Phosphoenolpyruvate + CO2 (R00341, EC 4.1.1.49). Catalysed by phosphoenolpyruvate carboxykinase (ATP): J8N69_03925.

Further reactions
  Acetyl-CoA => Malonyl-CoA. ATP + Acetyl-CoA + HCO3- <=> ADP + Orthophosphate + Malonyl-CoA (R00742, EC 6.4.1.2). Catalysed by acetyl-CoA carboxylase, biotin carboxylase subunit: accC (J8N69_12700); acetyl-CoA carboxylase carboxyl transferase subunit alpha: accA (J8N69_01825); acetyl-CoA carboxylase carboxyl transferase subunit beta: J8N69_15010; acetyl-CoA carboxylase biotin carboxyl carrier protein: J8N69_12705.
  3-Hydroxypropionyl-CoA => Propenoyl-CoA. 3-Hydroxypropionyl-CoA <=> Propenoyl-CoA + H2O (R03045, EC 4.2.1.17). Catalysed by 3-hydroxyacyl-CoA dehydrogenase / enoyl-CoA hydratase / 3-hydroxybutyryl-CoA epimerase / enoyl-CoA isomerase: fadB (J8N69_01230).
  Crotonoyl-CoA <=> (S)-3-Hydroxybutanoyl-CoA. (S)-3-Hydroxybutanoyl-CoA <=> Crotonoyl-CoA + H2O (R03026, EC 4.2.1.17). Catalysed by 3-hydroxyacyl-CoA dehydrogenase / enoyl-CoA hydratase / 3-hydroxybutyryl-CoA epimerase / enoyl-CoA isomerase: fadB.
  (S)-3-Hydroxybutanoyl-CoA <=> Acetoacetyl-CoA. (S)-3-Hydroxybutanoyl-CoA + NAD+ <=> Acetoacetyl-CoA + NADH + H+ (R01975, EC 1.1.1.35). Catalysed by 3-hydroxyacyl-CoA dehydrogenase / enoyl-CoA hydratase / 3-hydroxybutyryl-CoA epimerase / enoyl-CoA isomerase: fadB.
  Acetoacetyl-CoA <=> Acetyl-CoA. 2 Acetyl-CoA <=> CoA + Acetoacetyl-CoA (R00238, EC 2.3.1.9). Catalysed by acetyl-CoA C-acetyltransferase: J8N69_12450.
  Pyruvate => Phosphoenolpyruvate. ATP + Pyruvate + H2O <=> AMP + Phosphoenolpyruvate + Orthophosphate (R00199, EC 2.7.9.2). Catalysed by pyruvate, water dikinase: ppsA (J8N69_01600).
  (R)-3-Hydroxybutanoyl-CoA <=> Crotonoyl-CoA. (R)-3-Hydroxybutanoyl-CoA <=> Crotonoyl-CoA + H2O (R03027, EC 4.2.1.55). Catalysed by 3-hydroxybutyryl-CoA dehydratase: J8N69_05350, J8N69_15915.
  Pyruvate => Oxaloacetate. ATP + Pyruvate + HCO3- <=> ADP + Orthophosphate + Oxaloacetate (R00344, EC 6.4.1.1). Catalysed by pyruvate carboxylase subunit A: J8N69_06115; pyruvate carboxylase subunit B: oadA (J8N69_06110).
  alpha-D-Glucose => alpha-D-Glucose 6-phosphate. ATP + alpha-D-Glucose <=> ADP + alpha-D-Glucose 6-phosphate (R01786, EC 2.7.1.2). Catalysed by glucokinase: glk (J8N69_11230).
  Acetate => Acetyl-CoA. ATP + Acetate + CoA <=> AMP + Diphosphate + Acetyl-CoA (R00235, EC 6.2.1.1). Catalysed by acetyl-CoA synthetase: acs (J8N69_12585).
  10-Formyltetrahydrofolate => 5,10-Methenyltetrahydrofolate. 5,10-Methenyltetrahydrofolate + H2O <=> 10-Formyltetrahydrofolate + H+ (R01655, EC 3.5.4.9). Catalysed by methylenetetrahydrofolate dehydrogenase (NADP+) / methenyltetrahydrofolate cyclohydrolase: folD (J8N69_04865).
  5,10-Methenyltetrahydrofolate => 5,10-Methylenetetrahydrofolate. 5,10-Methylenetetrahydrofolate + NADP+ <=> 5,10-Methenyltetrahydrofolate + NADPH (R01220, EC 1.5.1.5). Catalysed by methylenetetrahydrofolate dehydrogenase (NADP+) / methenyltetrahydrofolate cyclohydrolase: folD.
  3-Oxopropanoate => Acetyl-CoA. 3-Oxopropanoate + CoA + NAD+ <=> Acetyl-CoA + CO2 + NADH + H+ (R00705, EC 1.2.1.18, 1.2.1.27). Catalysed by malonate-semialdehyde dehydrogenase (acetylating) / methylmalonate-semialdehyde dehydrogenase: J8N69_04315.
  3-Oxopropanoate => Acetyl-CoA. 3-Oxopropanoate + CoA + NADP+ <=> Acetyl-CoA + CO2 + NADPH + H+ (R00706, EC 1.2.1.18). Catalysed by malonate-semialdehyde dehydrogenase (acetylating) / methylmalonate-semialdehyde dehydrogenase: J8N69_04315.
  2-Dehydro-3-deoxy-D-gluconate => 2-Dehydro-3-deoxy-6-phospho-D-gluconate. ATP + 2-Dehydro-3-deoxy-D-gluconate <=> ADP + 2-Dehydro-3-deoxy-6-phospho-D-gluconate (R01541, EC 2.7.1.45). Catalysed by 2-dehydro-3-deoxygluconokinase: J8N69_05795.
  (S)-Malate <=> Pyruvate + CO2. (S)-Malate + NADP+ <=> Pyruvate + CO2 + NADPH + H+ (R00216, EC 1.1.1.40). Catalysed by malate dehydrogenase (oxaloacetate-decarboxylating)(NADP+): J8N69_06620.
  D-Ribose 5-phosphate <=> 5-Phospho-alpha-D-ribose 1-diphosphate. ATP + D-Ribose 5-phosphate <=> AMP + 5-Phospho-alpha-D-ribose 1-diphosphate (R01049, EC 2.7.6.1). Catalysed by ribose-phosphate pyrophosphokinase: J8N69_02170, J8N69_10655.
  Pyruvate => Acetyl-CoA. Pyruvate + CoA + NAD+ <=> Acetyl-CoA + CO2 + NADH + H+ (R00209, EC 1.2.1.104). Catalysed by pyruvate dehydrogenase E1 component: aceE (J8N69_15650); dihydrolipoyl dehydrogenase: lpdA; pyruvate dehydrogenase E2 component (dihydrolipoyllysine-residue acetyltransferase): aceF (J8N69_15655).
  Crotonoyl-CoA => Butanoyl-CoA. Butanoyl-CoA + NAD+ <=> Crotonoyl-CoA + NADH + H+ (R01171, EC 1.3.1.44). Catalysed by enoyl-[acyl-carrier protein] reductase / trans-2-enoyl-CoA reductase (NAD+): J8N69_00610.
  2-Oxoglutarate => Succinyl-CoA. 2-Oxoglutarate + CoA + NAD+ <=> Succinyl-CoA + CO2 + NADH + H+ (R08549, EC 1.2.1.105). Catalysed by 2-oxoglutarate dehydrogenase E1 component: J8N69_00290; dihydrolipoyl dehydrogenase: lpdA; 2-oxoglutarate dehydrogenase E2 component (dihydrolipoamide succinyltransferase): odhB.
  alpha-D-Glucose 6-phosphate <=> beta-D-Fructose 6-phosphate (R02740, EC 5.3.1.9). Catalysed by glucose-6-phosphate isomerase: pgi.
  L-Serine => Ammonia + Pyruvate. L-Serine <=> Pyruvate + Ammonia (R00220, EC 4.3.1.17, 4.3.1.19). Catalysed by L-serine dehydratase: J8N69_02960; threonine dehydratase: ilvA (J8N69_06755).
  D-Gluconic acid => 6-Phospho-D-gluconate. ATP + D-Gluconic acid <=> ADP + 6-Phospho-D-gluconate (R01737, EC 2.7.1.12). Catalysed by gluconokinase: J8N69_10230.
  Formaldehyde => Formate. S-Formylglutathione + H2O <=> Formate + Glutathione (R00527, EC 3.1.2.12). Catalysed by S-formylglutathione hydrolase: fghA (J8N69_05680).
  Formaldehyde => Formate. Formaldehyde + NAD+ + H2O <=> Formate + NADH + H+ (R00604, EC 1.2.1.46). Catalysed by glutathione-independent formaldehyde dehydrogenase: fdhA (J8N69_13235).
  Formaldehyde => Formate. S-(Hydroxymethyl)glutathione + NAD+ <=> S-Formylglutathione + NADH + H+ (R06983, EC 1.1.1.284). Catalysed by S-(hydroxymethyl)glutathione dehydrogenase / alcohol dehydrogenase: J8N69_05685.

Modules complete in this genome
  Serine biosynthesis, glycerate-3P => serine (M00020)
  Cysteine biosynthesis, serine => cysteine (M00021)
  Citrate cycle, first carbon oxidation, oxaloacetate => 2-oxoglutarate (M00010)
  Citrate cycle, second carbon oxidation, 2-oxoglutarate => oxaloacetate (M00011)
  Glycolysis, core module involving three-carbon compounds (M00002)
  Pentose phosphate pathway (Pentose phosphate cycle) (M00004)
  PRPP biosynthesis, ribose-5P => PRPP (M00005)
  Pentose phosphate pathway, oxidative phase, glucose-6P => ribulose-5P (M00006)
  Pentose phosphate pathway, non-oxidative phase, fructose-6P => ribose-5P (M00007)
  Entner-Doudoroff pathway, glucose-6P => glyceraldehyde-3P + pyruvate (M00008)
  Citrate cycle (TCA cycle, Krebs cycle) (M00009)
  Glycine cleavage system (M00621)
  Phosphate acetyltransferase-acetate kinase pathway, acetyl-CoA => acetate (M00579)
  Pyruvate oxidation, pyruvate => acetyl-CoA (M00307)
  Methylcitrate cycle (M00982)
